Drug metabolism in Streptococcus agalactiae ILRI005
Subsystem of AGORA2 Streptococcus agalactiae ILRI005, a genome-scale metabolic model of Streptococcus agalactiae ILRI005, version 2.01. It holds 174 reactions and 3 genes.

1. 1-hydroxy S-ibuprofen beta-glucuronidase (1HIBUP_S_GLCAASE)
   1-hydroxy S-ibuprofen-glucuronide + H2O → 1-hydroxy S-ibuprofen + D-glucuronate + H+  (cytosol)
   Genes: 1309807.3.749_56.peg

2. 1-OH-midazolam-glucuronide beta-glucuronidase (1HMDGLUC_GLCAASE)
   1-OH-midazolam-glucuronide + H2O → 1-OH-midazolam + D-glucuronate  (cytosol)
   Genes: 1309807.3.749_56.peg

3. 2-hydroxy-atorvastatin-acyl-glucuronide beta-glucuronidase (2HATVACIDGLUC_GLCAASE)
   2-hydroxy-atorvastatin-acyl-glucuronide + H2O → 2-hydroxy-atorvastatin-acid / ortho-hydroxy-atorvastatin acid + D-glucuronate + H+  (cytosol)
   Genes: 1309807.3.749_56.peg

4. 2-hydroxy-atorvastatin-lactone-glucuronide beta-glucuronidase (2HATVLACGLUC_GLCAASE)
   2-hydroxy-atorvastatin-lactone-glucuronide + H2O → 2-hydroxy-atorvastatin-lactone / ortho-hydroxy-atorvastatin lactone + D-glucuronate  (cytosol)
   Genes: 1309807.3.749_56.peg

5. 2-hydroxy-S-ibuprofen beta-glucuronidase (2HIBUP_S_GLCAASE)
   2-hydroxy S-ibuprofen-glucuronide + H2O → 2-hydroxy-S-ibuprofen + D-glucuronate + H+  (cytosol)
   Genes: 1309807.3.749_56.peg

6. 2-Hydroxy Carbamazepine Glucuronide beta-glucuronidase (2OH_CBZ_GLC_GLCAASE)
   2-Hydroxy Carbamazepine Glucuronide + H2O → 2-Hydroxycarbamazepine + D-glucuronate  (cytosol)
   Genes: 1309807.3.749_56.peg

7. 2-Hydroxymetronidazole Glucuronide beta-glucuronidase (2OH_MTZ_GLC_GLCAASE)
   2-Hydroxymetronidazole Glucuronide + H2O → 2-Hydroxymetronidazole + D-glucuronate  (cytosol)
   Genes: 1309807.3.749_56.peg

8. 3-hydroxy S-ibuprofen beta-glucuronidase (3HIBUP_S_GLCAASE)
   3-hydroxy S-ibuprofen-glucuronide + H2O → 3-hydroxy S-ibuprofen + D-glucuronate + H+  (cytosol)
   Genes: 1309807.3.749_56.peg

9. 3-Hydroxy Carbamazepine Glucuronide beta-glucuronidase (3OH_CBZ_GLC_GLCAASE)
   3-Hydroxy Carbamazepine Glucuronide + H2O → 3-Hydroxycarbamazepine + D-glucuronate  (cytosol)
   Genes: 1309807.3.749_56.peg

10. 3-Hydroxydesloratadine Glucuronide beta-glucuronidase (3OH_DLOR_GLC_GLCAASE)
   3-Hydroxydesloratadine Glucuronide + H2O → 3-Hydroxydesloratadine + D-glucuronate  (cytosol)
   Genes: 1309807.3.749_56.peg

11. 3-Hydroxy N-Desethylamiodarone Glucuronide (3-Hydroxy_MDEA_Glc) (M15) beta-glucuronidase (3OH_MDEA_GLC_GLCAASE)
   3-Hydroxy N-Desethylamiodarone Glucuronide (3-Hydroxy_MDEA_Glc) (M15) + H2O → 3-Hydroxy N-Desethylamiodarone (3-Hydroxy_MDEA) (M8) + D-glucuronate  (cytosol)
   Genes: 1309807.3.749_56.peg

12. 3-Hydroxymorphinan O-Glucuronide beta-glucuronidase (3OH_MXN_GLC_GLCAASE)
   3-Hydroxymorphinan O-Glucuronide + H2O → 3-Hydroxymorphinan + D-glucuronate  (cytosol)
   Genes: 1309807.3.749_56.peg

13. 4-Dehydroxytempol 1-O-Glucuronide beta-glucuronidase (4DH_TPNO_1GLC_GLCAASE)
   4-Dehydroxytempol 1-O-Glucuronide + H2O → 4-Dehydroxytempol + D-glucuronate + H+  (cytosol)
   Genes: 1309807.3.749_56.peg

14. 4-OH-midazolam-glucuronide beta-glucuronidase (4HMDGLUC_GLCAASE)
   4-OH-midazolam-glucuronide + H2O → 4-OH-midazolam + D-glucuronate  (cytosol)
   Genes: 1309807.3.749_56.peg

15. 4-Hydroxydiclofenac Glucuronide beta-glucuronidase (4OH_DCF_GLC_GLCAASE)
   4-Hydroxydiclofenac Glucuronide + H2O → 4-Hydroxydiclofenac + D-glucuronate + H+  (cytosol)
   Genes: 1309807.3.749_56.peg

16. 4-Hydroxybenzyl Ketoprofen Glucuronide beta-glucuronidase (4OH_KP_GLC_GLCAASE)
   4-Hydroxybenzyl Ketoprofen Glucuronide + H2O → 4-Hydroxybenzyl Ketoprofen + D-glucuronate + H+  (cytosol)
   Genes: 1309807.3.749_56.peg

17. 4-Hydroxy Levamisole Glucuronide beta-glucuronidase (4OH_LEVOLE_GLC_GLCAASE)
   4-Hydroxy Levamisole Glucuronide + H2O → 4-Hydroxy Levamisole (M1) + D-glucuronate  (cytosol)
   Genes: 1309807.3.749_56.peg

18. 4-Hydroxymethamphetamine Glucuronide beta-glucuronidase (4OH_METH_GLC_GLCAASE)
   4-Hydroxymethamphetamine Glucuronide + H2O → 4-Hydroxymethamphetamine + D-glucuronate + H+  (cytosol)
   Genes: 1309807.3.749_56.peg

19. 4-Hydroxypropranolol Glucuronide beta-glucuronidase (4OH_PROPL_GLC_GLCAASE)
   4-Hydroxypropranolol Glucuronide + H2O → 4-Hydroxypropanolol + D-glucuronate  (cytosol)
   Genes: 1309807.3.749_56.peg

20. 4-Hydroxy Triazolam Glucuronide beta-glucuronidase (4OH_TRZ_GLC_GLCAASE)
   4-Hydroxy Triazolam Glucuronide + H2O → 4-Hydroxytriazolam + D-glucuronate  (cytosol)
   Genes: 1309807.3.749_56.peg

21. 4-Hydroxyvoriconazole Glucuronide beta-glucuronidase (4OH_VCZ_GLC_GLCAASE)
   4-Hydroxyvoriconazole Glucuronide + H2O → 4-Hydroxyvoriconazole + D-glucuronate + H+  (cytosol)
   Genes: 1309807.3.749_56.peg

22. 5-hydroxy-fluvastatin-glucuronide beta-glucuronidase (5OHFVSGLU_GLCAASE)
   5-hydroxy-fluvastatin-glucuronide + H2O → 5-hydroxy-fluvastatin + D-glucuronate  (cytosol)
   Genes: 1309807.3.749_56.peg

23. 5-Hydroxy-Sulfapyridine-O-Glucuronide beta-glucuronidase (5OH_SULFP_GLC_GLCAASE)
   5-Hydroxy-Sulfapyridine-O-Glucuronide + H2O → 5-Hydroxy-Sulfapyridine + D-glucuronate + H+  (cytosol)
   Genes: 1309807.3.749_56.peg

24. 6-beta-OH-gliclazide-glucuronide beta-glucuronidase (6BHGLZGLC_GLCAASE)
   6-beta-OH-gliclazide-glucuronide + H2O → 6-beta-OH-gliclazide + D-glucuronate  (cytosol)
   Genes: 1309807.3.749_56.peg

25. 6-hydroxy-fluvastatin-glucuronide beta-glucuronidase (6OHFVSGLU_GLCAASE)
   6-hydroxy-fluvastatin-glucuronide + H2O → 6-hydroxy-fluvastatin + D-glucuronate  (cytosol)
   Genes: 1309807.3.749_56.peg

26. 7-beta-OH-gliclazide beta-glucuronidase (7BHGLZ_GLCAASE)
   7-beta-OH-gliclazide-glucuronide + H2O → 7-beta-OH-gliclazide + D-glucuronate  (cytosol)
   Genes: 1309807.3.749_56.peg

27. 7-hydroxy-Efavirenz Glucuronide beta-glucuronidase (7OH_EFV_GLC_GLCAASE)
   7-hydroxy-Efavirenz Glucuronide + H2O → 7-hydroxy-Efavirenz + D-glucuronate + H+  (cytosol)
   Genes: 1309807.3.749_56.peg

28. 8 14-Dihydroxyefavirenz Glucuronide beta-glucuronidase (814DIOH_EFV_GLC_GLCAASE)
   8,14-Dihydroxyefavirenz Glucuronide + H2O → 8,14-Dihydroxyefavirenz + D-glucuronate + H+  (cytosol)
   Genes: 1309807.3.749_56.peg

29. 8-hydroxy-Efavirenz Glucuronide beta-glucuronidase (8OH_EFV_GLC_GLCAASE)
   8-hydroxy-Efavirenz Glucuronide + H2O → 8-hydroxy-Efavirenz + D-glucuronate + H+  (cytosol)
   Genes: 1309807.3.749_56.peg

30. Acetaminophen glucuronide beta-glucuronidase (ACMPGLU_GLCAASE)
   Acetaminophen glucuronide + H2O → acetaminophen/ paracetamol + D-glucuronate  (cytosol)
   Genes: 1309807.3.749_56.peg

31. Acetaminophen Glucuronide beta-glucuronidase (ACMP_GLC_GLCAASE)
   Acetaminophen Glucuronide + H2O → acetaminophen/ paracetamol + D-glucuronate  (cytosol)
   Genes: 1309807.3.749_56.peg

32. Acetyl 4-Aminobenzoylglycine Glucuronide beta-glucuronidase (AC_AMN_B_GLY_GLC_GLCAASE)
   Acetyl 4-Aminobenzoylglycine Glucuronide + H2O → Acetyl 4-Aminobenzoylglycine + D-glucuronate  (cytosol)
   Genes: 1309807.3.749_56.peg

33. 4-Hydroxyalprazolam Glucuronide beta-glucuronidase (ALPZ_4OH_GLC_GLCAASE)
   4-Hydroxyalprazolam Glucuronide + H2O → 4-Hydroxyalprazolam + D-glucuronate  (cytosol)
   Genes: 1309807.3.749_56.peg

34. Alpha-Hydroxyalprazolam Glucuronide beta-glucuronidase (ALPZ_AOH_GLC_GLCAASE)
   Alpha-Hydroxyalprazolam Glucuronide + H2O → Alpha-Hydroxyalprazolam + D-glucuronate  (cytosol)
   Genes: 1309807.3.749_56.peg

35. Desmethylalfentanil Glucuronide (AM14 Glucuronide) beta-glucuronidase (AM14_GLC_GLCAASE)
   Desmethylalfentanil Glucuronide (AM14 Glucuronide) + H2O → Desmethylalfentanil (AM14) + D-glucuronate + H+  (cytosol)
   Genes: 1309807.3.749_56.peg

36. AM1c-glucuronide (cyclosporine) beta-glucuronidase (AM1CGLC_GLCAASE)
   AM1c-glucuronide (cyclosporine) + H2O → AM1c (cyclosporine) + D-glucuronate  (cytosol)
   Genes: 1309807.3.749_56.peg

37. N-(4-Hydroxyphenyl)Propanamide Glucuronide (AM5 Glucuronide) beta-glucuronidase (AM5_GLC_GLCAASE)
   N-(4-Hydroxyphenyl)Propanamide Glucuronide (AM5 Glucuronide) + H2O → N-(4-Hydroxyphenyl)Propanamide (AM5) + D-glucuronate + H+  (cytosol)
   Genes: 1309807.3.749_56.peg

38. Desmethylnoralfentanil Glucuronide (AM6 Glucuronide) beta-glucuronidase (AM6_GLC_GLCAASE)
   Desmethylnoralfentanil Glucuronide (AM6 Glucuronide) + H2O → Desmethylnoralfentanil (AM6) + D-glucuronate + H+  (cytosol)
   Genes: 1309807.3.749_56.peg

39. Carboxylamiodarone Glucuronide (M19) beta-glucuronidase (AMIO_C_GLC_GLCAASE)
   Carboxylamiodarone Glucuronide (M19) + H2O → Carboxylamiodarone (M12) + D-glucuronate + H+  (cytosol)
   Genes: 1309807.3.749_56.peg

40. Amiodarone Glucuronide (M16) beta-glucuronidase (AMIO_GLC_GLCAASE)
   Amiodarone Glucuronide (M16) + H2O → Amiodarone + D-glucuronate + H+  (cytosol)
   Genes: 1309807.3.749_56.peg

41. Amantadine M6 Glucuronide beta-glucuronidase (AMNTD_M6_GLC_GLCAASE)
   Amantadine M6 Glucuronide + H2O → Oxidation Product Of M3 M6 + D-glucuronate  (cytosol)
   Genes: 1309807.3.749_56.peg

42. 4-Aminobenzoylglycine Glucuronide beta-glucuronidase (AMN_B_GLY_GLC_GLCAASE)
   4-Aminobenzoylglycine Glucuronide + H2O → 4-Aminobenzoylglycine + D-glucuronate  (cytosol)
   Genes: 1309807.3.749_56.peg

43. atorvastatin-acyl-glucuronide / G2 beta-glucuronidase (ATVACYLGLUC_GLCAASE)
   atorvastatin-acyl-glucuronide / G2 → atorvastatin-lactone + D-glucuronate  (cytosol)
   Genes: 1309807.3.749_56.peg

44. atorvastatin-ether-glucuronide -G1 beta-glucuronidase (ATVETHGLUC_GLCAASE)
   atorvastatin-ether-glucuronide -G1 + 2 H2O → atorvastatin-acid + 2 D-glucuronate  (cytosol)
   Genes: 1309807.3.749_56.peg

45. atorvastatin-lactone-ether-glucuronide / G3 beta-glucuronidase (ATVLACGLUC_GLCAASE)
   atorvastatin-lactone-ether-glucuronide / G3 + H2O → atorvastatin-lactone + D-glucuronate  (cytosol)
   Genes: 1309807.3.749_56.peg

46. Bis-(P-Hydroxy-Phenyl)-Pyridyl-2-Methane Glucuronide beta-glucuronidase (BHPM_GLC_GLCAASE)
   Bis-(P-Hydroxy-Phenyl)-Pyridyl-2-Methane Glucuronide + H2O → (Bis-(P-Hydroxyphenyl)-Pyridyl-2-Methane + D-glucuronate + H+  (cytosol)
   Genes: 1309807.3.749_56.peg

47. BILR M10 beta-glucuronidase (BILR_M10_GLCAASE)
   BILR M10 + H2O → BILR 355 + D-glucuronate + H+  (cytosol)
   Genes: 1309807.3.749_56.peg

48. BILR M12 beta-glucuronidase (BILR_M12_GLCAASE)
   BILR M12 + H2O → BILR M7 + D-glucuronate + H+  (cytosol)
   Genes: 1309807.3.749_56.peg

49. BILR M15 beta-glucuronidase (BILR_M15_GLCAASE)
   BILR M15 + H2O → BILR M14 + D-glucuronate + H+  (cytosol)
   Genes: 1309807.3.749_56.peg

50. BILR M16 beta-glucuronidase (BILR_M16_GLCAASE)
   BILR M16 + H2O → BILR 355 + D-glucuronate + H+  (cytosol)
   Genes: 1309807.3.749_56.peg

51. Bosentan Glucuronide beta-glucuronidase (BSN_GLC_GLCAASE)
   Bosentan Glucuronide + H2O → Bosentan + D-glucuronate + H+  (cytosol)
   Genes: 1309807.3.749_56.peg

52. Benzoic Acid Glucuronide beta-glucuronidase (BZ_GLC_GLCAASE)
   Benzoic Acid Glucuronide + H2O → benzoate + D-glucuronate + H+  (cytosol)
   Genes: 1309807.3.749_56.peg

53. S-carboxy ibuprofen beta-glucuronidase (CARIBUP_S_GLCAASE)
   S-carboxy ibuprofen glucuronide + H2O → S-carboxy ibuprofen + D-glucuronate + H+  (cytosol)
   Genes: 1309807.3.749_56.peg

54. Carbamazepine Glucuronide beta-glucuronidase (CBZ_GLC_GLCAASE)
   Carbamazepine Glucuronide + H2O → Carbamazepine + D-glucuronate  (cytosol)
   Genes: 1309807.3.749_56.peg

55. CD6168 Glucuronide beta-glucuronidase (CD6168_GLC_GLCAASE)
   CD6168 Glucuronide + H2O → CD6168 + D-glucuronate + 2 H+  (cytosol)
   Genes: 1309807.3.749_56.peg

56. Chloramphenicol 3-Glucuronide beta-glucuronidase (CHLPHNCL_GLC_GLCAASE)
   Chloramphenicol 3-Glucuronide + H2O → Chloramphenicol + D-glucuronate  (cytosol)
   Genes: 1309807.3.749_56.peg

57. Chloramphenicol Microbiota nitroreduction (CAP_NR)
   Chloramphenicol + H+ + NADPH ⇌ H2O + NADP+ + Nitrosochloramphenicol  (cytosol)
   Genes: 1309807.3.1252.peg

58. Carboxycelecoxib Glucuronide beta-glucuronidase (CLCXB_C_GLC_GLCAASE)
   Carboxycelecoxib Glucuronide + H2O → Carboxycelecoxib + D-glucuronate + H+  (cytosol)
   Genes: 1309807.3.749_56.peg

59. Celecoxib Glucuronide beta-glucuronidase (CLCXB_GLC_GLCAASE)
   Celecoxib Glucuronide + H2O → Celecoxib + D-glucuronate  (cytosol)
   Genes: 1309807.3.749_56.peg

60. Clopidogrel Acyl-Beta-D-Glucuronide beta-glucuronidase (CLOBI_GLC_GLCAASE)
   Clopidogrel Acyl-Beta-D-Glucuronide + H2O → Clopidogrel Carboxylic Acid + D-glucuronate  (cytosol)
   Genes: 1309807.3.749_56.peg

61. cerivastatin-M1-glucuronide beta-glucuronidase (CVM1GLUC_GLCAASE)
   cerivastatin-M1-glucuronide + H2O → cerivastatin-M1 + D-glucuronate  (cytosol)
   Genes: 1309807.3.749_56.peg

62. cerivastatin-M23-glucuronide beta-glucuronidase (CVM23GLUC_GLCAASE)
   cerivastatin-M23-glucuronide + H2O → cerivastatin-M23 + D-glucuronate  (cytosol)
   Genes: 1309807.3.749_56.peg

63. Clonazepam Microbiota nitroreduction (CZP_NR)
   Clonazepam + 3 H+ + 3 NADPH ⇌ 7-Aminoclonazepam + 2 H2O + 3 NADP+  (cytosol)
   Genes: 1309807.3.1252.peg

64. Deaminated Amiodarone Glucuronide (M14) beta-glucuronidase (DAA_GLC_GLCAASE)
   Deaminated Amiodarone Glucuronide (M14) + H2O → Deaminated Amiodarone (M5) + D-glucuronate  (cytosol)
   Genes: 1309807.3.749_56.peg

65. Diclofenac Acyl Glucuronide beta-glucuronidase (DCF_GLC_GLCAASE)
   Diclofenac Acyl Glucuronide + H2O → Diclofenac + D-glucuronate + H+  (cytosol)
   Genes: 1309807.3.749_56.peg

66. Di-N-Desethylamiodarone Glucuronide Conjugate (DDEA_Glc) beta-glucuronidase (DDEA_GLC_GLCAASE)
   Di-N-Desethylamiodarone Glucuronide Conjugate (DDEA_Glc) + H2O → Di-N-Desethylamiodarone (DDEA) + D-glucuronate  (cytosol)
   Genes: 1309807.3.749_56.peg

67. Desmethylastemozole Glucuronide beta-glucuronidase (DES_ASTZL_GLC_GLCAASE)
   Desmethylastemozole Glucuronide + H2O → Desmethylastemizole + D-glucuronate  (cytosol)
   Genes: 1309807.3.749_56.peg

68. Cytidine Deaminase (Gemcitabine) (DFDCYTDD)
   Gemcitabine + H2O + H+ → 2,2-Difluorodeoxyuridine + Ammonium  (cytosol)
   Genes: 1309807.3.985.peg

69. Digoxin 16-Glucuronide beta-glucuronidase (DIGOXIN_GLC_GLCAASE)
   Digoxin 16-Glucuronide + H2O → Digoxin + D-glucuronate + H+  (cytosol)
   Genes: 1309807.3.749_56.peg

70. Deleobuvir Glucuronide beta-glucuronidase (DLB_GLC_GLCAASE)
   Deleobuvir Glucuronide + H2O → Deleobuvir + D-glucuronate + 2 H+  (cytosol)
   Genes: 1309807.3.749_56.peg

71. Donepezil Metabolite M11 beta-glucuronidase (DNPZ_M11_GLCAASE)
   Donepezil Metabolite M11 + H2O → 6-O-Desmethyldonepezil + D-glucuronate  (cytosol)
   Genes: 1309807.3.749_56.peg

72. Donepezil Metabolite M12 beta-glucuronidase (DNPZ_M12_GLCAASE)
   Donepezil Metabolite M12 + H2O → 5-O-Desmethyl Donepezil + D-glucuronate  (cytosol)
   Genes: 1309807.3.749_56.peg

73. Donepezil Metabolite M13 beta-glucuronidase (DNPZ_M13_GLCAASE)
   Donepezil Metabolite M13 + H2O → Donepezil Metabolite M9 + D-glucuronate  (cytosol)
   Genes: 1309807.3.749_56.peg

74. Donepezil Metabolite M14 beta-glucuronidase (DNPZ_M14_GLCAASE)
   Donepezil Metabolite M14 + H2O → Donepezil Metabolite M9 + D-glucuronate  (cytosol)
   Genes: 1309807.3.749_56.peg

75. Etravarine Dihydroxylated Glucuronide beta-glucuronidase (DOH_ETR_GLC_GLCAASE)
   Etravarine Dihydroxylated Glucuronide + H2O → Etravarine Dihydroxylated (M4, M5, M6) + D-glucuronate + H+  (cytosol)
   Genes: 1309807.3.749_56.peg

76. Dihydroxyvoriconazole Glucuronide beta-glucuronidase (DOH_VCZ_GLC_GLCAASE)
   Dihydroxyvoriconazole Glucuronide + H2O → Dihydroxyvoriconazole + D-glucuronate + H+  (cytosol)
   Genes: 1309807.3.749_56.peg

77. Dextrorphan O-Glucuronide beta-glucuronidase (DXO_GLC_GLCAASE)
   Dextrorphan O-Glucuronide + H2O → Dextrorphan + D-glucuronate + H+  (cytosol)
   Genes: 1309807.3.749_56.peg

78. Efavirenz Glucuronide beta-glucuronidase (EFV_GLC_GLCAASE)
   Efavirenz Glucuronide + H2O → Efavirenz + D-glucuronate + H+  (cytosol)
   Genes: 1309807.3.749_56.peg

79. Eltrombopag Glucuronide (M2) beta-glucuronidase (ELTR_GLC_GLCAASE)
   Eltrombopag Glucuronide (M2) + H2O → Eltrombopag + D-glucuronate + H+  (cytosol)
   Genes: 1309807.3.749_56.peg

80. Eltrombopag M4 (Glucuronide Conjugate) beta-glucuronidase (ELTR_M4_GLCAASE)
   Eltrombopag M4 (Glucuronide Conjugate) + H2O → D-glucuronate + H+ + Sb_Y (Intermediate Of M4)  (cytosol)
   Genes: 1309807.3.749_56.peg

81. Estradiol-17-glucuronide beta-glucuronidase (ESTRADIOLGLC_GLCAASE)
   17beta-estradiol 3-glucosiduronic acid + H2O → Estradiol c + D-glucuronate + H+  (cytosol)
   Genes: 1309807.3.749_56.peg

82. Estriol-16-glucuronide beta-glucuronidase (ESTRIOLGLC_GLCAASE)
   16-Glucuronide-estriol + H2O → Estriol c + D-glucuronate + H+  (cytosol)
   Genes: 1309807.3.749_56.peg

83. Estrone-3-glucuronide beta-glucuronidase (ESTRONEGLC_GLCAASE)
   estrone 3-glucosiduronic acid + H2O → Estrone cytosol + D-glucuronate + H+  (cytosol)
   Genes: 1309807.3.749_56.peg

84. Ezetimibe Glucuronide beta-glucuronidase (EZTMB_GLC_GLCAASE)
   Ezetimibe Glucuronide + H2O → Ezetimibe + D-glucuronate  (cytosol)
   Genes: 1309807.3.749_56.peg

85. fluvstatin-glucuronide beta-glucuronidase (FVSGLUC_GLCAASE)
   fluvstatin-glucuronide + H2O → fluvastatin + D-glucuronate  (cytosol)
   Genes: 1309807.3.749_56.peg

86. des-isopropyl-dihydro-fluvastatin-tetranor-glucuronide beta-glucuronidase (FVSTETGLU_GLCAASE)
   des-isopropyl-dihydro-fluvastatin-tetranor-glucuronide + H2O → des-isopropyl-dihydro-fluvastatin-tetranor + D-glucuronate  (cytosol)
   Genes: 1309807.3.749_56.peg

87. Galantamine Glucuronide beta-glucuronidase (GLTMN_GLC_GLCAASE)
   Galantamine Glucuronide + H2O → D-glucuronate + Galantamine  (cytosol)
   Genes: 1309807.3.749_56.peg

88. Gemfibrozil 1-O-Beta-Glucuronide beta-glucuronidase (GMFL_GLC_GLCAASE)
   Gemfibrozil 1-O-Beta-Glucuronide + H2O → D-glucuronate + Gemfibrozil + H+  (cytosol)
   Genes: 1309807.3.749_56.peg

89. M3 Glucuronide beta-glucuronidase (GMFL_MIII_GLC_GLCAASE)
   M3 Glucuronide + H2O → D-glucuronate + Gemfibrozil M3 (Benzoic Acid Metabolite) + H+  (cytosol)
   Genes: 1309807.3.749_56.peg

90. M2 Glucuronide beta-glucuronidase (GMFL_MII_GLC_GLCAASE)
   M2 Glucuronide + H2O → D-glucuronate + Gemfibrozil M2 (Benzyl Alcohol Metabolite) + H+  (cytosol)
   Genes: 1309807.3.749_56.peg

91. M1 Glucuronide beta-glucuronidase (GMFL_MI_GLC_GLCAASE)
   M1 Glucuronide + H2O → D-glucuronate + Gemfibrozil M1 (4-Ring Hydroxylated Metabolite) + H+  (cytosol)
   Genes: 1309807.3.749_56.peg

92. glucuronide-thiomethyl-acetaminophen conjugate beta-glucuronidase (GTACMP_GLCAASE)
   glucuronide-thiomethyl-acetaminophen conjugate + H2O → D-glucuronate + thiomethyl-conjugate-acetaminophen  (cytosol)
   Genes: 1309807.3.749_56.peg

93. Hesperetin 3 7-Diglucuronide beta-glucuronidase (HST_37_DIGLC_GLCAASE)
   H2O + Hesperetin 3,7-Diglucuronide → D-glucuronate + Hesperetin 7-O-Glucuronide (Aglycone Of Hesperidin)  (cytosol)
   Genes: 1309807.3.749_56.peg

94. Hesperetin 7-O-Glucuronide (Aglycone Of Hesperidin) beta-glucuronidase (HST_7_GLC_GLCAASE)
   H2O + Hesperetin 7-O-Glucuronide (Aglycone Of Hesperidin) → D-glucuronate + Hesperetin  (cytosol)
   Genes: 1309807.3.749_56.peg

95. Hesperetin 3 7-Diglucuronide beta-glucuronidase (HST_37_DIGLC_GLCAASE2)
   H2O + Hesperetin 3,7-Diglucuronide → D-glucuronate + Hesperetin 3-O-Glucuronide (Aglycone Of Hesperidin)  (cytosol)
   Genes: 1309807.3.749_56.peg

96. Hesperetin 3-O-Glucuronide (Aglycone Of Hesperidin) beta-glucuronidase (HST_3_GLC_GLCAASE)
   H2O + Hesperetin 3-O-Glucuronide (Aglycone Of Hesperidin) → D-glucuronate + Hesperetin  (cytosol)
   Genes: 1309807.3.749_56.peg

97. Hesperetin 3-O-Glucuronide 7-Sulfate beta-glucuronidase (HST_3GLC_7S_GLCAASE)
   H2O + Hesperetin 3-O-Glucuronide 7-Sulfate → D-glucuronate + H+ + Hesperetin 7-O-Sulfate  (cytosol)
   Genes: 1309807.3.749_56.peg

98. Hesperetin 7-O-Glucuronide 3-Sulfate beta-glucuronidase (HST_7GLC_3S_GLCAASE)
   H2O + Hesperetin 7-O-Glucuronide 3-Sulfate → D-glucuronate + H+ + Hesperetin 3-O-Sulfate  (cytosol)
   Genes: 1309807.3.749_56.peg

99. ibuprofen acyl glucuronide beta-glucuronidase (IBUPGLUC_GLCAASE)
   H2O + ibuprofen acyl glucuronide → D-glucuronate + H+ + ibuprofen-S  (cytosol)
   Genes: 1309807.3.749_56.peg

100. Indomethacin Glucuronide beta-glucuronidase (IMN_GLC_GLCAASE)
   H2O + Indomethacin Glucuronide → D-glucuronate + H+ + Indomethacin  (cytosol)
   Genes: 1309807.3.749_56.peg

101. Indanyl Glucuronide M1 beta-glucuronidase (INV_M1_GLCAASE)
   H2O + Indanyl Glucuronide M1 → D-glucuronate + H+ + Indinavir  (cytosol)
   Genes: 1309807.3.749_56.peg

102. Isosorbide 5-Mononitrate 2-Beta-D-Glucuronide beta-glucuronidase (ISOSORBIDE_5MN_GLC_GLCAASE)
   H2O + Isosorbide 5-Mononitrate 2-Beta-D-Glucuronide → D-glucuronate + Isosorbide 5-Mononitrate  (cytosol)
   Genes: 1309807.3.749_56.peg

103. Ketoprofen Glucuronide beta-glucuronidase (KPROFEN_GLC_GLCAASE)
   H2O + Ketoprofen Glucuronide → D-glucuronate + H+ + Ketoprofen (2-(3-Benzoylphenyl)Propionic Acid)  (cytosol)
   Genes: 1309807.3.749_56.peg

104. Losartan-N1-glucuronide beta-glucuronidase (LSTN1GLUC_GLCAASE)
   H2O + Losartan-N1-glucuronide → D-glucuronate + H+ + Losartan  (cytosol)
   Genes: 1309807.3.749_56.peg

105. Losartan-M4 (glucuronide derivative) beta-glucuronidase (LSTNM4_GLCAASE)
   H2O + Losartan-M4 (glucuronide derivative) → D-glucuronate + H+ + Losartan-E3174/ losartan-M6  (cytosol)
   Genes: 1309807.3.749_56.peg

106. Losartan-N2-glucuronide / Losartan-M7 beta-glucuronidase (LSTNM7_GLCAASE)
   H2O + Losartan-N2-glucuronide / Losartan-M7 → D-glucuronate + H+ + Losartan  (cytosol)
   Genes: 1309807.3.749_56.peg

107. Midazolam-glucuronide beta-glucuronidase (MDZGLC_GLCAASE)
   H2O + Midazolam-Glucuronide → D-glucuronate + H+ + Midazolam  (cytosol)
   Genes: 1309807.3.749_56.peg

108. Midazolam Glucuronide beta-glucuronidase (MDZ_GLC_GLCAASE)
   H2O + Midazolam Glucuronide → D-glucuronate + Midazolam  (cytosol)
   Genes: 1309807.3.749_56.peg

109. Misonidazole Glucuronide beta-glucuronidase (MISO_GLC_GLCAASE)
   H2O + Misonidazole Glucuronide → D-glucuronate + Misonidazole  (cytosol)
   Genes: 1309807.3.749_56.peg

110. Morphine 3-Glucuronide beta-glucuronidase (MRPHN_3GLC_GLCAASE)
   H2O + Morphine 3-Glucuronide → D-glucuronate + H+ + Morphine  (cytosol)
   Genes: 1309807.3.749_56.peg

111. Morphine 6-Glucuronide beta-glucuronidase (MRPHN_6GLC_GLCAASE)
   H2O + Morphine 6-Glucuronide → D-glucuronate + H+ + Morphine  (cytosol)
   Genes: 1309807.3.749_56.peg

112. Metronidazole Beta-D-Glucuronide beta-glucuronidase (MTZ_GLC_GLCAASE)
   H2O + Metronidazole Beta-D-Glucuronide → D-glucuronate + Metronidazole  (cytosol)
   Genes: 1309807.3.749_56.peg

113. Nisoldipine (M5) Glucuronide beta-glucuronidase (NSLDP_M5_GLC_GLCAASE)
   H2O + Nisoldipine (M5) Glucuronide → D-glucuronate + H+ + Nisoldipine (M5)  (cytosol)
   Genes: 1309807.3.749_56.peg

114. Norverapamil Glucuronide beta-glucuronidase (NVERP_GLC_GLCAASE)
   H2O + H+ + Norverapamil Glucuronide → D-glucuronate + Norverapamil  (cytosol)
   Genes: 1309807.3.749_56.peg

115. Nitrazepam Microbiota nitroreduction (NZP_NR)
   3 H+ + 3 NADPH + Nitrazepam, Benzalin, Neozepam ⇌ 7-Amino Nitrozepam + 2 H2O + 3 NADP+  (cytosol)
   Genes: 1309807.3.1252.peg

116. N-Hydroxylated Phenacetin Glucuronide beta-glucuronidase (N_OH_PHTN_GLC_GLCAASE)
   N-Hydroxylated Phenacetin Glucuronide + H2O → N-Hydroxylated Phenacetin + D-glucuronate  (cytosol)
   Genes: 1309807.3.749_56.peg

117. O-Desmethylepigalantamine Glucuronide beta-glucuronidase (ODSM_EGLTMN_GLC_GLCAASE)
   H2O + O-Desmethylepigalantamine Glucuronide → D-glucuronate + O-Desmethylepigalantamine  (cytosol)
   Genes: 1309807.3.749_56.peg

118. O-Desmethylgalantamine Glucuronide beta-glucuronidase (ODSM_GLTMN_GLC_GLCAASE)
   H2O + O-Desmethylgalantamine Glucuronide → D-glucuronate + O-Desmethylgalantamine  (cytosol)
   Genes: 1309807.3.749_56.peg

119. Etravarine Monohydroxylated Glucuronide (M7) beta-glucuronidase (OH_ETR_GLC_GLCAASE)
   H2O + Etravarine Monohydroxylated Glucuronide (M7) → D-glucuronate + H+ + Etravarine Monohydroxylated (M1, M2, M3)  (cytosol)
   Genes: 1309807.3.749_56.peg

120. Phenobarbital O-Glucuronide beta-glucuronidase (OH_PBL_GLC_GLCAASE)
   H2O + Phenobarbital O-Glucuronide → D-glucuronate + P-Hydroxyphenobarbital  (cytosol)
   Genes: 1309807.3.749_56.peg

121. 3-(3-Hydroxyphenyl)Propionate Glucuronide beta-glucuronidase (PHPPA_GLC_GLCAASE)
   H2O + 3-(3-Hydroxyphenyl)Propionate Glucuronide → D-glucuronate + p-hydroxyphenylpropionic acid  (cytosol)
   Genes: 1309807.3.749_56.peg

122. Phenacetin Glucuronide beta-glucuronidase (PHTN_GLC_GLCAASE)
   H2O + Phenacetin Glucuronide → N-Hydroxylated Phenacetin + D-glucuronate  (cytosol)
   Genes: 1309807.3.749_56.peg

123. Probenecid Acyl Beta-D-Glucuronide beta-glucuronidase (PROB_GLC_GLCAASE)
   H2O + Probenecid Acyl Beta-D-Glucuronide → D-glucuronate + H+ + Probenecid  (cytosol)
   Genes: 1309807.3.749_56.peg

124. Prontosil Glucuronide beta-glucuronidase (PRONT_GLC_GLCAASE)
   H2O + Prontosil Glucuronide → D-glucuronate + Prontosil  (cytosol)
   Genes: 1309807.3.749_56.peg

125. Propranolol Glucuronide beta-glucuronidase (PROPL_GLC_GLCAASE)
   H2O + Propranolol Glucuronide → D-glucuronate + Propranolol  (cytosol)
   Genes: 1309807.3.749_56.peg

126. Paroxetine Mii Glucuronide beta-glucuronidase (PRX_MII_GLC_GLCAASE)
   H2O + Paroxetine Mii Glucuronide → D-glucuronate + H+ + Paroxetine Mii  (cytosol)
   Genes: 1309807.3.749_56.peg

127. Paroxetine Mi Glucuronide beta-glucuronidase (PRX_MI_GLC_GLCAASE)
   H2O + Paroxetine Mi Glucuronide → D-glucuronate + H+ + Paroxetine Mi  (cytosol)
   Genes: 1309807.3.749_56.peg

128. pitavastatin-glucuronide beta-glucuronidase (PTVSTGLUC_GLCAASE)
   2 H2O + pitavastatin-glucuronide → 2 D-glucuronate + 2 H+ + pitavastatin  (cytosol)
   Genes: 1309807.3.749_56.peg

129. pravastatin glucuronide beta-glucuronidase (PVSGLUC_GLCAASE)
   H2O + pravastatin glucuronide → D-glucuronate + pravastatin  (cytosol)
   Genes: 1309807.3.749_56.peg

130. Lactam N-Glucuronide Of R406 beta-glucuronidase (R406_GLC_GLCAASE)
   H2O + Lactam N-Glucuronide Of R406 → D-glucuronate + H+ + R406  (cytosol)
   Genes: 1309807.3.749_56.peg

131. Glucuronide R529 beta-glucuronidase (R529_GLC_GLCAASE)
   H2O + Glucuronide R529 → D-glucuronate + H+ + R529  (cytosol)
   Genes: 1309807.3.749_56.peg

132. Regorafenib-glucuronide beta-glucuronidase (REGFNB_GLC_GLCAASE)
   H2O + regorafenib-N-ß-glucuronide → D-glucuronate + H+ + Regorafenib  (cytosol)
   Genes: 1309807.3.749_56.peg

133. Repaglinide Acyl-Beta-D-Glucuronide beta-glucuronidase (REP_GLC_GLCAASE)
   H2O + Repaglinide Acyl-Beta-D-Glucuronide → D-glucuronate + H+ + Repaglinide  (cytosol)
   Genes: 1309807.3.749_56.peg

134. SKF 104557 Carbamyl Glucuronide beta-glucuronidase (RPN_104557_CB_GLC_GLCAASE)
   H2O + SKF 104557 Carbamyl Glucuronide → CO2 + D-glucuronate + H+ + SKF 104557 (N-Despropyl Ropinirole)  (cytosol)
   Genes: 1309807.3.749_56.peg

135. SKF 96990 Glucuronide beta-glucuronidase (RPN_96990_GLC_GLCAASE)
   H2O + SKF 96990 Glucuronide → D-glucuronate + SKF 96990  (cytosol)
   Genes: 1309807.3.749_56.peg

136. SKF 89124 Glucuronide beta-glucuronidase (RPN_OH_GLC_GLCAASE)
   H2O + SKF 89124 Glucuronide → D-glucuronate + Hydroxy Ropinirole  (cytosol)
   Genes: 1309807.3.749_56.peg

137. rosuvastatin-glucuronide beta-glucuronidase (RSVGLUC_GLCAASE)
   2 H2O + rosuvastatin-glucuronide → 2 D-glucuronate + 2 H+ + rosuvastatin  (cytosol)
   Genes: 1309807.3.749_56.peg

138. R-6-Hydroxywarfarin Glucuronate beta-glucuronidase (R_6OH_WARF_GLC_GLCAASE)
   R-6-Hydroxywarfarin Glucuronate + H2O → R-6-Hydroxywarfarin + D-glucuronate + 2 H+  (cytosol)
   Genes: 1309807.3.749_56.peg

139. R-7-Hydroxy Warfarin Glucuronate beta-glucuronidase (R_7OH_WARF_GLC_GLCAASE)
   R-7-Hydroxy Warfarin Glucuronate + H2O → R-7-Hydroxywarfarin + D-glucuronate + 2 H+  (cytosol)
   Genes: 1309807.3.749_56.peg

140. R-8-Hydroxywarfarin Glucuronate beta-glucuronidase (R_8OH_WARF_GLC_GLCAASE)
   R-8-Hydroxywarfarin Glucuronate + H2O → R-8-Hydroxywarfarin + D-glucuronate + 2 H+  (cytosol)
   Genes: 1309807.3.749_56.peg

141. SCH 488128 beta-glucuronidase (SCH_488128_GLCAASE)
   H2O + SCH 488128 → Ezetimibe + D-glucuronate  (cytosol)
   Genes: 1309807.3.749_56.peg

142. SCH 57871 Glucuronide beta-glucuronidase (SCH_57871_GLC_GLCAASE)
   H2O + SCH 57871 Glucuronide → D-glucuronate + SCH 57871  (cytosol)
   Genes: 1309807.3.749_56.peg

143. Nw 1689 Acyl Glucuronide beta-glucuronidase (SFND_1689_GLC_GLCAASE)
   H2O + Nw 1689 Acyl Glucuronide → D-glucuronate + H+ + Nw 1689 (N-Dealkylated Safinamide)  (cytosol)
   Genes: 1309807.3.749_56.peg

144. Sulfathiazole Glucuronide beta-glucuronidase (SFTZ_GLC_GLCAASE)
   H2O + Sulfathiazole Glucuronide → D-glucuronate + Sulfathiazole  (cytosol)
   Genes: 1309807.3.749_56.peg

145. simvastatin-acyl-glucuronide beta-glucuronidase (SIMVGLUC_GLCAASE)
   H2O + simvastatin-acyl-glucuronide → D-glucuronate + H+ + simvastatin dihydroxy acid form  (cytosol)
   Genes: 1309807.3.749_56.peg

146. 2-Sulfamoylacetylphenol Glucuronide beta-glucuronidase (SMAP_GLC_GLCAASE)
   H2O + 2-Sulfamoylacetylphenol Glucuronide → D-glucuronate + H+ + 2-Sulfamoylacetylphenol  (cytosol)
   Genes: 1309807.3.749_56.peg

147. SN38 glucuronide beta-glucuronidase (SN38G_GLCAASE)
   H2O + SN38 glucuronide → D-glucuronate + H+ + SN-38  (cytosol)
   Genes: 1309807.3.749_56.peg

148. Sulfinpyrazone Glucuronide beta-glucuronidase (SPZ_GLC_GLCAASE)
   H2O + Sulfinpyrazone Glucuronide → D-glucuronate + Sulfinpyrazone  (cytosol)
   Genes: 1309807.3.749_56.peg

149. Sulfinpyrazone Sulfone Glucuronide beta-glucuronidase (SPZ_SFN_GLC_GLCAASE)
   H2O + Sulfinpyrazone Sulfone Glucuronide → D-glucuronate + Sulfinpyrazone Sulfone  (cytosol)
   Genes: 1309807.3.749_56.peg

150. Sitagliptin M3 (Ether Glucuronide Conjugate Of A Hydroxylated Derivative) beta-glucuronidase (STG_M3_GLCAASE)
   H2O + Sitagliptin M3 (Ether Glucuronide Conjugate Of A Hydroxylated Derivative) → D-glucuronate + Sitagliptin  (cytosol)
   Genes: 1309807.3.749_56.peg

151. Sitagliptin M4 (N-Carbomyl Glucuronide Conjugate) beta-glucuronidase (STG_M4_GLCAASE)
   H2O + H+ + Sitagliptin M4 (N-Carbomyl Glucuronide Conjugate) → CO2 + D-glucuronate + Sitagliptin  (cytosol)
   Genes: 1309807.3.749_56.peg

152. S-4-Hydroxywarfarin Glucuronate beta-glucuronidase (S_4OH_WARF_GLC_GLCAASE)
   S-4-Hydroxywarfarin Glucuronate + H2O → S-4-Hydroxywarfarin + D-glucuronate + 2 H+  (cytosol)
   Genes: 1309807.3.749_56.peg

153. S-6-Hydroxywarfarin Glucuronate beta-glucuronidase (S_6OH_WARF_GLC_GLCAASE)
   S-6-Hydroxywarfarin Glucuronate + H2O → S-6-Hydroxywarfarin + D-glucuronate + 2 H+  (cytosol)
   Genes: 1309807.3.749_56.peg

154. N-(2-Methyl-3-Chlorophenyl)-Anthranilic Acid beta-glucuronidase (TAT_GLCAASE)
   H2O + N-(2-Methyl-3-Chlorophenyl)-Anthranilic Acid → D-glucuronate + H+ + Tolfenamic Acid  (cytosol)
   Genes: 1309807.3.749_56.peg

155. Troglitazone Glucuronide beta-glucuronidase (TGZ_GLC_GLCAASE)
   H2O + Troglitazone Glucuronide → D-glucuronate + Troglitazone  (cytosol)
   Genes: 1309807.3.749_56.peg

156. N-(2-Hydroxymethyl-3-Chlorophenyl)-Anthranilic Acid beta-glucuronidase (TLF_A_M1_GLCAASE)
   H2O + N-(2-Hydroxymethyl-3-Chlorophenyl)-Anthranilic Acid → D-glucuronate + H+ + Tolfenamic Acid 2  (cytosol)
   Genes: 1309807.3.749_56.peg

157. N-(2-Hydroxymethyl-3-Chloro-4-Hydroxyphenyl)-Anthranilic Acid beta-glucuronidase (TLF_A_M2_GLCAASE)
   H2O + N-(2-Hydroxymethyl-3-Chloro-4-Hydroxyphenyl)-Anthranilic Acid → D-glucuronate + H+ + Tolfenamic Acid 2A  (cytosol)
   Genes: 1309807.3.749_56.peg

158. N-(2-Formyl-3-Chlorophenyl) Anthranilic Acid beta-glucuronidase (TLF_A_M3_GLCAASE)
   H2O + N-(2-Formyl-3-Chlorophenyl) Anthranilic Acid → D-glucuronate + H+ + Tolfenamic Acid 3  (cytosol)
   Genes: 1309807.3.749_56.peg

159. Tolfenamic Acid M4A beta-glucuronidase (TLF_A_M4A_GLCAASE)
   H2O + Tolfenamic Acid M4A → D-glucuronate + H+ + Tolfenamic Acid 1A  (cytosol)
   Genes: 1309807.3.749_56.peg

160. N-(2-Methyl-3- Chloro-4-Hydroxyphenyl)-Anthranilic Acid beta-glucuronidase (TLF_A_M4_GLCAASE)
   H2O + N-(2-Methyl-3- Chloro-4-Hydroxyphenyl)-Anthranilic Acid → D-glucuronate + H+ + Tolfenamic Acid 1A  (cytosol)
   Genes: 1309807.3.749_56.peg

161. Tolfenamic Acid M5A beta-glucuronidase (TLF_A_M5A_GLCAASE)
   H2O + Tolfenamic Acid M5A → D-glucuronate + Tolfenamic Acid 1B  (cytosol)
   Genes: 1309807.3.749_56.peg

162. Tolfenamic Acid M5B beta-glucuronidase (TLF_A_M5B_GLCAASE)
   H2O + Tolfenamic Acid M5B → D-glucuronate + N-(2-Methyl-3-Chloro-5-Hydroxyphenyl)-Anthranilic Acid  (cytosol)
   Genes: 1309807.3.749_56.peg

163. N-(2-Methyl-3-Chloro-5-Hydroxyphenyl)-Anthranilic Acid beta-glucuronidase (TLF_A_M5_GLCAASE)
   H2O + N-(2-Methyl-3-Chloro-5-Hydroxyphenyl)-Anthranilic Acid → D-glucuronate + H+ + Tolfenamic Acid 1B  (cytosol)
   Genes: 1309807.3.749_56.peg

164. N-(2-Carboxy-3-Chlorophenyl)-Anthranilic Acid beta-glucuronidase (TLF_A_M6_GLCAASE)
   H2O + N-(2-Carboxy-3-Chlorophenyl)-Anthranilic Acid → D-glucuronate + H+ + Tolfenamic Acid 4  (cytosol)
   Genes: 1309807.3.749_56.peg

165. N-(2-Methyl-3-Chloro-4-Metoxyphenyl)-Anthranilic Acid beta-glucuronidase (TLF_A_M9_GLCAASE)
   H2O + N-(2-Methyl-3-Chloro-4-Metoxyphenyl)-Anthranilic Acid → D-glucuronate + H+ + Tolfenamic Acid 1X  (cytosol)
   Genes: 1309807.3.749_56.peg

166. Telmisartan Glucuronide beta-glucuronidase (TLMS_GLC_GLCAASE)
   H2O + Telmisartan Glucuronide → D-glucuronate + H+ + Telmisartan  (cytosol)
   Genes: 1309807.3.749_56.peg

167. Tolcapone N-Acetyl Amino Glucuronide beta-glucuronidase (TOLCP_AC_GLC_GLCAASE)
   H2O + Tolcapone N-Acetyl Amino Glucuronide → D-glucuronate + Tolcapone N-Acetyl Amino Metabolite  (cytosol)
   Genes: 1309807.3.749_56.peg

168. Tolcapone Amine Glucuronide beta-glucuronidase (TOLCP_AM_GLC_GLCAASE)
   H2O + Tolcapone Amine Glucuronide → D-glucuronate + Tolcapone Amine Derivative  (cytosol)
   Genes: 1309807.3.749_56.peg

169. Tolcapone 3-Beta-D-Glucuronide beta-glucuronidase (TOLCP_GLC_GLCAASE)
   H2O + Tolcapone 3-Beta-D-Glucuronide → D-glucuronate + Tolcapone  (cytosol)
   Genes: 1309807.3.749_56.peg

170. Tempol 1-O-Glucuronide And 4-O-Glucoside beta-glucuronidase (TPNO_1GLC_4G_GLCAASE)
   H2O + Tempol 1-O-Glucuronide And 4-O-Glucoside → D-glucuronate + H+ + Tempol 4-O-Glucoside  (cytosol)
   Genes: 1309807.3.749_56.peg

171. Tempol 4-O-Glucuronide beta-glucuronidase (TPNO_4GLC_GLCAASE)
   H2O + Tempol 4-O-Glucuronide → D-glucuronate + H+ + Tempol Hydroxylamine  (cytosol)
   Genes: 1309807.3.749_56.peg

172. thiomethyl-sulphoxide-acetaminophen-glucuronide beta-glucuronidase (TSACMGLUC_GLCAASE)
   H2O + thiomethyl-sulphoxide-acetaminophen-glucuronide → D-glucuronate + thiomethyl-sulphoxide-conjugate-acetaminophen  (cytosol)
   Genes: 1309807.3.749_56.peg

173. Eltrombopag M3 (Glucuronide Conjugate) beta-glucuronidase (ELTR_M3_GLCAASE)
   2 S-Adenosyl-L-homocysteine + Eltrombopag M3 (Glucuronide Conjugate) + 4 H+ + 2 NADH → 2 S-Adenosyl-L-methionine + D-glucuronate + 2 NAD+ + Sb-611855 (Intermediate Of M3)  (cytosol)
   Genes: 1309807.3.749_56.peg

174. glucuronide-conjugate of 3-methoxy-acetaminophen beta-glucuronidase (GLC3MEACP_GLCAASE)
   S-Adenosyl-L-methionine + glucuronide-conjugate of 3-methoxy-acetaminophen + H2O → 3-methoxy-acetaminophen + S-Adenosyl-L-homocysteine + D-glucuronate + H+  (cytosol)
   Genes: 1309807.3.749_56.peg

Genes: 1309807.3.749_56.peg, 1309807.3.1252.peg, 1309807.3.985.peg